Gut microbiome atlas model msp_0517: Cyanoamino acid metabolism
Organism: Bacteroidales bacterium H10 (metagenomic species pangenome msp_0517)
5 reactions.
The model file names no subsystems; reactions are grouped by the subsystem or pathway that their identifiers have in BiGG, VMH, KEGG or MetaCyc, so a group may be only a fragment of its pathway.

1. gamma-Amino-gamma-cyanobutanoate aminohydrolase (rxn01377), EC 3.5.5.1
   NH3 + L-Glutamate -> 2 H2O + H+ + 4-Amino-4-cyanobutanoic acid  (cytosol)

2. amygdalin beta-glucosidase (rxn02139), EC 3.2.1.117
   H2O + (R)-Amygdalin -> D-Glucose + (R)-Prunasin  (cytosol)

3. (R)-Prunasin beta-D-glucohydrolase (rxn01860), EC 3.2.1.118
   H2O + (R)-Prunasin -> D-Glucose + Mandelonitrile  (cytosol)

4. alpha-Aminopropiononitrile aminohydrolase (rxn02525), EC 3.5.5.1
   NH3 + Alanine -> 2 H2O + H+ + alpha-Aminopropiononitrile  (cytosol)

5. nitrilase (rxn09519), EC 3.5.5.1
   NH3 + L-Alanine -> 2 H2O + H+ + alpha-Aminopropiononitrile  (cytosol)